One subsystem of iE2348C_1286 (pascalaldo/bigg_models_data), a genome-scale metabolic model of an organism or community that the file does not name: 37 reactions and 28 genes.

reaction | equation | compartment | EC | gene rule | PMID
murein D,D-endopeptidase (murein3px4p) (periplasm) | H2O + two disacharide linked murein units, tripeptide crosslinked tetrapeptide (A2pm->D-ala) (middle of chain) -> two linked disacharide tetrapeptide and tripeptide murein units (uncrosslinked, middle of chain) | periplasm | - | E2348C_3461 or E2348C_2468 or E2348C_2281 | -
murein lytic transglycosylase (murein4p3p) (periplasm) | two linked disacharide tetrapeptide and tripeptide murein units (uncrosslinked, middle of chain) -> N-Acetyl-D-glucosamine(anhydrous)N-Acetylmuramyl-tetrapeptide + N-Acetyl-D-glucosamine(anhydrous)N-Acetylmuramyl-tripeptide | periplasm | - | E2348C_1312 or E2348C_2835 or E2348C_3216 or E2348C_4692 or E2348C_3080 or E2348C_2964 | -
N-Acetyl-D-glucosamine(anhydrous)N-Acetylmuramyl-tripeptide amidase (periplasm) | H2O + N-Acetyl-D-glucosamine(anhydrous)N-Acetylmuramyl-tripeptide -> L-alanine-D-glutamate-meso-2,6-diaminoheptanedioate + N-Acetyl-D-glucosamine(anhydrous)N-Acetylmuramic acid | periplasm | - | E2348C_2619 or E2348C_3086 or E2348C_4492 | -
tripeptide (LalaDgluMdap) transport via ABC system (periplasm) | L-alanine-D-glutamate-meso-2,6-diaminoheptanedioate [periplasm] + H2O [cytosol] + ATP [cytosol] -> ADP [cytosol] + H+ [cytosol] + L-alanine-D-glutamate-meso-2,6-diaminoheptanedioate [cytosol] + Phosphate [cytosol] | several | - | E2348C_1523 and E2348C_1370 and E2348C_1371 and E2348C_1372 and E2348C_1373 | -
L-alanyl-gamma-D-glutamyl-meso-diaminopimelate hydrolase | H2O + L-alanine-D-glutamate-meso-2,6-diaminoheptanedioate -> L-alanine-D-glutamate + meso-2,6-Diaminoheptanedioate | cytosol | - | E2348C_1519 | -
L-alanyl-gamma-glutamate epimerase | L-alanine-D-glutamate <-> L-alanine-L-glutamate | cytosol | 5.1.1.20 | E2348C_1518 | -
L-alanyl-gamma-L-glutamate peptidase | H2O + L-alanine-L-glutamate -> L-Alanine + L-Glutamate | cytosol | 3.4.13.18 | E2348C_0230 | -
UDP-N-acetylmuramate:L-alanyl-gamma-D-glutamyl-meso-diaminopimelate ligase | ATP + L-alanine-D-glutamate-meso-2,6-diaminoheptanedioate + UDP-N-acetylmuramate -> UDP-N-acetylmuramoyl-L-alanyl-D-gamma-glutamyl-meso-2,6-diaminopimelate + ADP + H+ + Phosphate | cytosol | - | E2348C_4559 | -
GlcNAc-anhMurNAc transport in via proton symport (periplasm) | N-Acetyl-D-glucosamine(anhydrous)N-Acetylmuramic acid [periplasm] + H+ [periplasm] -> N-Acetyl-D-glucosamine(anhydrous)N-Acetylmuramic acid [cytosol] + H+ [cytosol] | several | - | E2348C_0368 | -
N-Acetyl-D-glucosamine(anhydrous)N-Acetylmuramyl beta -1,4-N-acetylglucosaminidase | N-Acetyl-D-glucosamine(anhydrous)N-Acetylmuramic acid + H2O -> N-Acetyl-D-glucosamine + 1,6-anhydrous-N-Acetylmuramate | cytosol | - | E2348C_1199 | -
N-acetylglucosamine kinase | N-Acetyl-D-glucosamine + ATP -> ADP + H+ + N-Acetyl-D-glucosamine 6-phosphate | cytosol | 2.7.1.59 | E2348C_1211 | -
1,6-anhydrous-N-Acetylmuramate kinase | H2O + 1,6-anhydrous-N-Acetylmuramate + ATP -> ADP + H+ + N-acetylmuramate 6-phosphate | cytosol | - | E2348C_1727 | -
GlcNAc-anhMurNAc tripeptide transport in via proton symport (periplasm) | N-Acetyl-D-glucosamine(anhydrous)N-Acetylmuramyl-tripeptide [periplasm] + H+ [periplasm] -> N-Acetyl-D-glucosamine(anhydrous)N-Acetylmuramyl-tripeptide [cytosol] + H+ [cytosol] | several | - | E2348C_0368 | -
N-Acetyl-D-glucosamine(anhydrous)N-Acetylmuramyl-tripeptide amidase | H2O + N-Acetyl-D-glucosamine(anhydrous)N-Acetylmuramyl-tripeptide -> L-alanine-D-glutamate-meso-2,6-diaminoheptanedioate + N-Acetyl-D-glucosamine(anhydrous)N-Acetylmuramic acid | cytosol | - | E2348C_0113 | -
N-Acetyl-D-glucosamine(anhydrous)N-Acetylmuramyl-tripeptide beta -1,4-N-acetylglucosaminidase | H2O + N-Acetyl-D-glucosamine(anhydrous)N-Acetylmuramyl-tripeptide -> 1,6-anhydrous-N-Acetylmuramyl-tripeptide + N-Acetyl-D-glucosamine | cytosol | - | E2348C_1199 | -
anhydrous-N-Acetylmuramyl-tripeptide amidase | H2O + 1,6-anhydrous-N-Acetylmuramyl-tripeptide -> 1,6-anhydrous-N-Acetylmuramate + L-alanine-D-glutamate-meso-2,6-diaminoheptanedioate | cytosol | - | E2348C_0113 | -
N-Acetyl-D-glucosamine(anhydrous)N-Acetylmuramyl-tetrapeptide amidase (periplasm) | H2O + N-Acetyl-D-glucosamine(anhydrous)N-Acetylmuramyl-tetrapeptide -> L-alanine-D-glutamate-meso-2,6-diaminoheptanedioate-D-alanine + N-Acetyl-D-glucosamine(anhydrous)N-Acetylmuramic acid | periplasm | - | E2348C_2619 or E2348C_3086 or E2348C_4492 | -
tetrapeptide L,D-carboxypeptidase (periplasm) | H2O + L-alanine-D-glutamate-meso-2,6-diaminoheptanedioate-D-alanine -> L-alanine-D-glutamate-meso-2,6-diaminoheptanedioate + D-Alanine | periplasm | - | - | -
tetrapeptide (LalaDgluMdapDala) transport via ABC system (periplasm) | H2O [cytosol] + ATP [cytosol] + L-alanine-D-glutamate-meso-2,6-diaminoheptanedioate-D-alanine [periplasm] -> ADP [cytosol] + H+ [cytosol] + L-alanine-D-glutamate-meso-2,6-diaminoheptanedioate-D-alanine [cytosol] + Phosphate [cytosol] | several | - | E2348C_1369 and E2348C_1370 and E2348C_1371 and E2348C_1372 and E2348C_1373 | -
tetrapeptide L,D-carboxypeptidase | H2O + L-alanine-D-glutamate-meso-2,6-diaminoheptanedioate-D-alanine -> L-alanine-D-glutamate-meso-2,6-diaminoheptanedioate + D-Alanine | cytosol | - | E2348C_1311 | -
UDP-N-acetylmuramate:L-alanyl-gamma-D-glutamyl-meso-diaminopimelate-D-alanine ligase | L-alanine-D-glutamate-meso-2,6-diaminoheptanedioate-D-alanine + ATP + UDP-N-acetylmuramate -> UDP-N-acetylmuramoyl-L-alanyl-D-gamma-glutamyl-meso-2,6-diaminopimelate-D-alanine + ADP + H+ + Phosphate | cytosol | - | E2348C_4559 | -
UDP-N-acetylmuramoyl-L-alanyl-D-gamma-glutamyl-meso-2,6-diaminopimelate-D-alanine L,D-carboxypeptidase | UDP-N-acetylmuramoyl-L-alanyl-D-gamma-glutamyl-meso-2,6-diaminopimelate-D-alanine + H2O -> UDP-N-acetylmuramoyl-L-alanyl-D-gamma-glutamyl-meso-2,6-diaminopimelate + D-Alanine | cytosol | - | E2348C_1311 | -
N-Acetyl-D-glucosamine(anhydrous)N-Acetylmuramyl-tetrapeptide L,D-carboxypeptidase (periplasmic) | H2O + N-Acetyl-D-glucosamine(anhydrous)N-Acetylmuramyl-tetrapeptide -> N-Acetyl-D-glucosamine(anhydrous)N-Acetylmuramyl-tripeptide + D-Alanine | periplasm | - | - | -
GlcNAc-anhMurNAc tetrapeptide transport in via proton symport (periplasm) | N-Acetyl-D-glucosamine(anhydrous)N-Acetylmuramyl-tetrapeptide [periplasm] + H+ [periplasm] -> H+ [cytosol] + N-Acetyl-D-glucosamine(anhydrous)N-Acetylmuramyl-tetrapeptide [cytosol] | several | - | E2348C_0368 | -
N-Acetyl-D-glucosamine(anhydrous)N-Acetylmuramyl-tetrapeptide amidase | H2O + N-Acetyl-D-glucosamine(anhydrous)N-Acetylmuramyl-tetrapeptide -> L-alanine-D-glutamate-meso-2,6-diaminoheptanedioate-D-alanine + N-Acetyl-D-glucosamine(anhydrous)N-Acetylmuramic acid | cytosol | - | E2348C_0113 | -
N-Acetyl-D-glucosamine(anhydrous)N-Acetylmuramyl-tetrapeptide L,D-carboxypeptidase | H2O + N-Acetyl-D-glucosamine(anhydrous)N-Acetylmuramyl-tetrapeptide -> N-Acetyl-D-glucosamine(anhydrous)N-Acetylmuramyl-tripeptide + D-Alanine | cytosol | - | E2348C_1311 | -
N-Acetyl-D-glucosamine(anhydrous)N-Acetylmuramyl-tetrapeptide beta -1,4-N-acetylglucosaminidase | H2O + N-Acetyl-D-glucosamine(anhydrous)N-Acetylmuramyl-tetrapeptide -> N-Acetyl-D-glucosamine + 1,6-anhydrous-N-Acetylmuramyl-tetrapeptide | cytosol | - | E2348C_1199 | -
anhydrous-N-Acetylmuramyl-tetrapeptide amidase | H2O + 1,6-anhydrous-N-Acetylmuramyl-tetrapeptide -> L-alanine-D-glutamate-meso-2,6-diaminoheptanedioate-D-alanine + 1,6-anhydrous-N-Acetylmuramate | cytosol | - | E2348C_0113 | -
anhydrous-N-Acetylmuramyl-tetrapeptide L,D-carboxypeptidase | H2O + 1,6-anhydrous-N-Acetylmuramyl-tetrapeptide -> 1,6-anhydrous-N-Acetylmuramyl-tripeptide + D-Alanine | cytosol | - | E2348C_1311 | -
murein D,D-endopeptidase (murein5px4p) (periplasm) | H2O + two disacharide linked murein units, pentapeptide crosslinked tetrapeptide (A2pm->D-ala) (middle of chain) -> two linked disacharide pentapeptide and tetrapeptide murein units (uncrosslinked, middle of chain) | periplasm | - | E2348C_3461 or E2348C_2468 or E2348C_2281 | -
murein D,D-endopeptidase (murein4px4px4p) (periplasm) | three disacharide linked murein units (tetrapeptide crosslinked tetrapeptide (A2pm->D-ala) & tetrapeptide corsslinked tetrapeptide (A2pm->D-ala)) (middle of chain) + H2O -> three disacharide linked murein units (tetrapeptide crosslinked tetrapeptide (A2pm->D-ala), one uncrosslinked tetrapaptide) (middle of chain) | periplasm | - | E2348C_3461 or E2348C_2468 or E2348C_2281 | -
murein lytic transglycosylase (murein4px4p4p) (periplasm) | three disacharide linked murein units (tetrapeptide crosslinked tetrapeptide (A2pm->D-ala), one uncrosslinked tetrapaptide) (middle of chain) -> N-Acetyl-D-glucosamine(anhydrous)N-Acetylmuramyl-tetrapeptide + two disacharide linked murein units, tetrapeptide corsslinked tetrapeptide (A2pm->D-ala) (middle of chain) | periplasm | - | E2348C_2964 or E2348C_1312 or E2348C_3216 or E2348C_2835 or E2348C_4692 or E2348C_3080 | -
murein D,D-endopeptidase (murein4px4p) (periplasm) | H2O + two disacharide linked murein units, tetrapeptide corsslinked tetrapeptide (A2pm->D-ala) (middle of chain) -> two linked disacharide tetrapeptide murein units (uncrosslinked, middle of chain) | periplasm | - | E2348C_3461 or E2348C_2468 or E2348C_2281 | -
murein lytic transglycosylase (murein4p4p) (periplasm) | two linked disacharide tetrapeptide murein units (uncrosslinked, middle of chain) -> 2 N-Acetyl-D-glucosamine(anhydrous)N-Acetylmuramyl-tetrapeptide | periplasm | - | E2348C_2835 or E2348C_3216 or E2348C_4692 or E2348C_3080 or E2348C_2964 or E2348C_1312 | -
murein L,D-endopeptidase (murein3px3p) (periplasm) | H2O + two disacharide linked murein units, tripeptide crosslinked tripeptide (A2pm->A2pm) (middle of chain) -> two linked disacharide tripeptide murein units (uncrosslinked, middle of chain) | periplasm | - | - | -
murein lytic transglycosylase (murein3p3p) (periplasm) | two linked disacharide tripeptide murein units (uncrosslinked, middle of chain) -> 2 N-Acetyl-D-glucosamine(anhydrous)N-Acetylmuramyl-tripeptide | periplasm | - | E2348C_1312 or E2348C_3216 or E2348C_2835 or E2348C_4692 or E2348C_3080 or E2348C_2964 | -
murein L,D-endopeptidase (murein5px3p) (periplasm) | H2O + two disacharide linked murein units, pentapeptide corsslinked tripeptide (A2pm->A2pm) (middle of chain) -> two linked disacharide pentapeptide and tripeptide murein units (uncrosslinked, middle of chain) | periplasm | - | - | -

Genes: E2348C_1523, E2348C_1370, E2348C_1371, E2348C_1372, E2348C_1373, E2348C_1311, E2348C_1369, E2348C_1211, E2348C_0113, E2348C_2619, E2348C_3086, E2348C_4492, E2348C_1199, E2348C_0368, E2348C_1518, E2348C_1727, E2348C_1519, E2348C_0230, E2348C_3461, E2348C_2468, E2348C_2281, E2348C_2835, E2348C_3216, E2348C_4692, E2348C_3080, E2348C_2964, E2348C_1312, E2348C_4559

Subsystem: Murein Recycling